# De Novo Triacylglycerol Biosynthesis TG(8:0/17:0/i-18:0) (SMP0102850, PW103890)

Organism: Mus musculus
Category: Metabolic

## Steps
1. NADH + Dihydroxyacetone phosphate + Hydrogen Ion => NAD + Glycerol 3-phosphate; catalyst: Glycerol-3-phosphate dehydrogenase [NAD(+)], cytoplasmic (Gpd1)
2. Octanoyl-CoA + Glycerol 3-phosphate => Coenzyme A + LPA(8:0/0:0); catalyst: Glycerol-3-phosphate acyltransferase 1, mitochondrial (Gpam)
3. Transport: LPA(8:0/0:0) [Mitochondrial Outer Membrane] => LPA(8:0/0:0) [Endoplasmic Reticulum Membrane]
4. LPA(8:0/0:0) + Heptadecanoyl-CoA => Coenzyme A + PA(8:0/17:0); catalyst: 1-acyl-sn-glycerol-3-phosphate acyltransferase beta (Agpat2)
5. Water + PA(8:0/17:0) => Phosphate + DG(8:0/17:0/0:0); catalyst: Phosphatidate phosphatase LPIN1 (Lpin1)
6. Isooctadecanoyl-CoA + DG(8:0/17:0/0:0) => Coenzyme A + TG(8:0/17:0/i-18:0); catalyst: Diacylglycerol O-acyltransferase 1 (Dgat1)

## Linked pathways
Glycolysis via Dihydroxyacetone phosphate

## Proteins
Diacylglycerol O-acyltransferase 1 (Dgat1, Q9Z2A7); Glycerol-3-phosphate acyltransferase 1, mitochondrial (Gpam, Q61586); Phosphatidate phosphatase LPIN1 (Lpin1, Q91ZP3); 1-acyl-sn-glycerol-3-phosphate acyltransferase beta (Agpat2, Q8K3K7); Glycerol-3-phosphate dehydrogenase [NAD(+)], cytoplasmic (Gpd1, P13707)

## Metabolites
Coenzyme A; DG(8:0/17:0/0:0); Dihydroxyacetone phosphate; Glycerol 3-phosphate; Heptadecanoyl-CoA; Hydrogen Ion; Isooctadecanoyl-CoA; LPA(8:0/0:0); NAD; NADH; Octanoyl-CoA; PA(8:0/17:0); Phosphate; TG(8:0/17:0/i-18:0); Water

## Summary
A triglyceride (TG, triacylglycerol, TAG, or triacylglyceride) is an ester derived from glycerol and three fatty acids. Triglycerides are the main constituents of body fat in humans and other animals, as well as vegetable fat. They are also present in the blood to enable the bidirectional transference of adipose fat and blood glucose from the liver, and are a major component of human skin oils (Wikipedia). De novo biosynthesis of triglycerides is also known as the phosphatidic acid pathway, and it is mainly associated with the liver and adipose tissue. All membrane-localized enzymes are coloured dark green in the image. First, dihydroxyacetone phosphate (or glycerone phosphate) from glycolysis is used by the cytosolic enzyme glycerol-3-phosphate dehydrogenase [NAD(+)] to synthesize sn-glycerol 3-phosphate. Second, the mitochondrial outer membrane enzyme glycerol-3-phosphate acyltransferase esterifies an acyl-group to the sn-1 position of sn-glycerol 3-phosphate to form 1-acyl-sn-glycerol 3-phosphate (lysophosphatidic acid or LPA). The next three steps are localized to the endoplasmic reticulum membrane. The enzyme 1-acyl-sn-glycerol-3-phosphate acyltransferase converts LPA into phosphatidic acid (1,2-diacyl-sn-glycerol 3-phosphate) by esterifying an acyl-group to the sn-2 position of the glycerol backbone. Next, magnesium-dependent phosphatidate phosphatase catalyzes the conversion of phosphatidic acid into diacylglycerol. Last, the enzyme diacylglycerol O-acyltransferase synthesizes triacylglycerol from diacylglycerol and a fatty acyl-CoA.